A KEGG organism pathway
Organism: Enterobacter ludwigii EN-119 (Prokaryotes > Bacteria > Enterobacteria > Enterobacter)
Derived from the reference map by orthology, which does not show that the pathway is active here.

[Reaction sequence 1]
1. Phosphatidate => CDP-diacylglycerol. CTP + Phosphatidate <=> Diphosphate + CDP-diacylglycerol (R01799, EC 2.7.7.41). Catalysed by phosphatidate cytidylyltransferase: BH714_18755.
2. CDP-diacylglycerol => Phosphatidylserine. CDP-diacylglycerol + L-Serine <=> CMP + Phosphatidylserine (R01800, EC 2.7.8.8). Catalysed by CDP-diacylglycerol---serine O-phosphatidyltransferase: pssA (BH714_13185).
3. Phosphatidylserine => Phosphatidylethanolamine. Phosphatidylserine <=> Phosphatidylethanolamine + CO2 (R02055, EC 4.1.1.65). Catalysed by phosphatidylserine decarboxylase: BH714_16480.

[Further reactions]
  1,2-Diacyl-sn-glycerol => Phosphatidate. ATP + 1,2-Diacyl-sn-glycerol <=> ADP + Phosphatidate (R02240, EC 2.7.1.107). Catalysed by diacylglycerol kinase (ATP): BH714_19050.
  Phosphatidylcholine => 1-Acyl-sn-glycero-3-phosphocholine. Phosphatidylcholine + H2O <=> 1-Acyl-sn-glycero-3-phosphocholine + Fatty acid (R01315, EC 3.1.1.4). Catalysed by phospholipase A1/A2: BH714_23185.
  Phosphatidylcholine => 2-Acyl-sn-glycero-3-phosphocholine. Phosphatidylcholine + H2O <=> 2-Acyl-sn-glycero-3-phosphocholine + Fatty acid (R01316, EC 3.1.1.32). Catalysed by phospholipase A1/A2: BH714_23185.
  sn-Glycero-3-phosphocholine => sn-Glycerol 3-phosphate + Choline. sn-Glycero-3-phosphocholine + H2O <=> Choline + sn-Glycerol 3-phosphate (R01030, EC 3.1.4.46). Catalysed by glycerophosphoryl diester phosphodiesterase: BH714_11680, BH714_13935.
  sn-Glycerol 3-phosphate <=> Glycerone phosphate. sn-Glycerol 3-phosphate + NAD+ <=> Glycerone phosphate + NADH + H+ (R00842, EC 1.1.1.94). Catalysed by glycerol-3-phosphate dehydrogenase (NAD(P)+): BH714_15810.
  1-Acyl-sn-glycerol 3-phosphate => Phosphatidate. Phosphatidate + CoA <=> 1-Acyl-sn-glycerol 3-phosphate + Acyl-CoA (R02241, EC 2.3.1.51). Catalysed by 1-acyl-sn-glycerol-3-phosphate acyltransferase: BH714_20760.
  sn-Glycerol 3-phosphate <=> Glycerone phosphate. sn-Glycerol 3-phosphate + NADP+ <=> Glycerone phosphate + NADPH + H+ (R00844, EC 1.1.1.94). Catalysed by glycerol-3-phosphate dehydrogenase (NAD(P)+): BH714_15810.
  sn-Glycerol 3-phosphate <=> Glycerone phosphate. sn-Glycerol 3-phosphate + FAD <=> Glycerone phosphate + FADH2 (R00848, EC 1.1.5.3). Catalysed by glycerol-3-phosphate dehydrogenase: BH714_11690, BH714_13850; glycerol-3-phosphate dehydrogenase subunit B: BH714_11695; glycerol-3-phosphate dehydrogenase subunit C: BH714_11700.
  sn-Glycerol 3-phosphate => 1-Acyl-sn-glycerol 3-phosphate. sn-Glycerol 3-phosphate + Acyl-CoA <=> 1-Acyl-sn-glycerol 3-phosphate + CoA (R00851, EC 2.3.1.15). Catalysed by glycerol-3-phosphate O-acyltransferase: BH714_19045.
  sn-Glycerol 3-phosphate => 1-Acyl-sn-glycerol 3-phosphate. Acyl phosphate + sn-Glycerol 3-phosphate <=> 1-Acyl-sn-glycerol 3-phosphate + Orthophosphate (R12241, EC 2.3.1.275). Catalysed by acyl phosphate:glycerol-3-phosphate acyltransferase: BH714_20580.
  Phosphatidylserine => 2-Acyl-sn-glycero-3-phosphoserine. Phosphatidylserine + H2O <=> 2-Acyl-sn-glycero-3-phosphoserine + Fatty acid (R04034, EC 3.1.1.32). Catalysed by phospholipase A1/A2: BH714_23185.
  Phosphatidylethanolamine => 1-Acyl-sn-glycero-3-phosphoethanolamine. Phosphatidylethanolamine + H2O <=> 1-Acyl-sn-glycero-3-phosphoethanolamine + Fatty acid (R02053, EC 3.1.1.4). Catalysed by phospholipase A1/A2: BH714_23185.
  sn-Glycero-3-phosphoethanolamine => Ethanolamine + sn-Glycerol 3-phosphate. sn-Glycero-3-phosphoethanolamine + H2O <=> Ethanolamine + sn-Glycerol 3-phosphate (R01470, EC 3.1.4.46). Catalysed by glycerophosphoryl diester phosphodiesterase: BH714_11680, BH714_13935.
  Phosphatidylethanolamine => 2-Acyl-sn-glycero-3-phosphoethanolamine. Phosphatidylethanolamine + H2O <=> 2-Acyl-sn-glycero-3-phosphoethanolamine + Fatty acid (R02054, EC 3.1.1.32). Catalysed by phospholipase A1/A2: BH714_23185.
  2-Acyl-sn-glycero-3-phosphoethanolamine => Phosphatidylethanolamine. Acyl-[acyl-carrier protein] + 2-Acyl-sn-glycero-3-phosphoethanolamine <=> Acyl-carrier protein + Phosphatidylethanolamine (R04864, EC 2.3.1.40). Catalysed by acyl-[acyl-carrier-protein]-phospholipid O-acyltransferase / long-chain-fatty-acid--[acyl-carrier-protein] ligase: BH714_21595.
  CDP-diacylglycerol => Phosphatidate. CDP-diacylglycerol + H2O <=> CMP + Phosphatidate (R01797, EC 3.6.1.26). Catalysed by CDP-diacylglycerol pyrophosphatase: BH714_14675.
  CDP-diacylglycerol => Phosphatidylglycerophosphate. CDP-diacylglycerol + sn-Glycerol 3-phosphate <=> CMP + Phosphatidylglycerophosphate (R01801, EC 2.7.8.5). Catalysed by CDP-diacylglycerol---glycerol-3-phosphate 3-phosphatidyltransferase: BH714_10045.
  Phosphatidylglycerophosphate => Phosphatidylglycerol. Phosphatidylglycerophosphate + H2O <=> Phosphatidylglycerol + Orthophosphate (R02029, EC 3.1.3.27). Catalysed by phosphatidylglycerophosphatase B: BH714_08340; phosphatidylglycerophosphatase C: BH714_13060.
  Phosphatidylglycerol => Cardiolipin. 2 Phosphatidylglycerol <=> Cardiolipin + Glycerol (R07390, EC 2.7.8.-). Catalysed by cardiolipin synthase A/B: BH714_02810, BH714_08735.

[Other genes on the map]
  BH714_23205: lysophospholipase [K01048; EC 3.1.1.5]

This pathway is Glycerophospholipid metabolism - Enterobacter ludwigii EN-119.
KEGG pathway elg00564
Class: Metabolism > Lipid metabolism

[Modules complete in this genome]
  Phosphatidylethanolamine (PE) biosynthesis, PA => PS => PE (M00093)
